Phenylalanine and Tyrosine Branches from Chorismate (Phoenix copy) in Prochlorococcus marinus subsp. pastoris str. CCMP1986
Subsystem of Prochlorococcus_marinus_subsp._pastoris_str._CCMP1986_SEED_model (yw595/SEED), a genome-scale metabolic model of Prochlorococcus marinus subsp. pastoris str. CCMP1986. It holds 4 reactions and 3 genes.
The model file names no subsystems; reactions are grouped by the subsystem or pathway that their identifiers have in BiGG, VMH, KEGG or MetaCyc, so a group may be only a fragment of its pathway.

1. L-arogenate:NAD+ oxidoreductase (rxn00525), EC 1.3.1.43
   NAD + Pretyrosine => NADH + CO2 + L-Tyrosine  (cytosol)
   Genes: peg.1561

2. Chorismate pyruvatemutase (rxn01256), EC 5.4.99.5
   Chorismate => Prephenate  (cytosol)
   Genes: peg.1177

3. Prephenate hydro-lyase (decarboxylating) (rxn01000), EC 4.2.1.91
   H+ + Prephenate => H2O + CO2 + Phenylpyruvate  (cytosol)
   Genes: peg.1500

4. L-arogenate:NAD+ oxidoreductase (rxn00526), EC 1.3.1.43
   NADP + Pretyrosine => NADPH + CO2 + L-Tyrosine  (cytosol)
   Genes: peg.1561